Cardiolipin Biosynthesis CL(18:1(9Z)/20:3(11Z,14Z,17Z)/20:4(5Z,8Z,11Z,14Z)/22:5(7Z,10Z,13Z,16Z,19Z)) (SMP0654305)

Organism: Rattus norvegicus
Category: Metabolite Pathway / Metabolic

Summary:
Cardiolipin (CL) is an important component of the inner mitochondrial membrane where it constitutes about 20% of the total lipid composition. It is essential for the optimal function of numerous enzymes that are involved in mitochondrial energy metabolism (Wikipedia). Cardiolipin biosynthesis occurs mainly in the mitochondria, but there also exists an alternative synthesis route for CDP-diacylglycerol that takes place in the endoplasmic reticulum. This second route may supplement this pathway. All membrane-localized enzymes are coloured dark green in the image. First, dihydroxyacetone phosphate (or glycerone phosphate) from glycolysis is used by the cytosolic enzyme glycerol-3-phosphate dehydrogenase [NAD(+)] to synthesize sn-glycerol 3-phosphate. Second, the mitochondrial outer membrane enzyme glycerol-3-phosphate acyltransferase esterifies an acyl-group to the sn-1 position of sn-glycerol 3-phosphate to form 1-acyl-sn-glycerol 3-phosphate (lysophosphatidic acid or LPA). Third, the enzyme 1-acyl-sn-glycerol-3-phosphate acyltransferase converts LPA into phosphatidic acid (PA or 1,2-diacyl-sn-glycerol 3-phosphate) by esterifying an acyl-group to the sn-2 position of the glycerol backbone. PA is then transferred to the inner mitochondrial membrane to continue cardiolipin synthesis. Fourth, magnesium-dependent phosphatidate cytidylyltransferase catalyzes the conversion of PA into CDP-diacylglycerol. Fifth, CDP-diacylglycerol--glycerol-3-phosphate 3-phosphatidyltransferase synthesizes phosphatidylglycerophosphate (PGP). Sixth, phosphatidylglycerophosphatase and protein-tyrosine phosphatase dephosphorylates PGP to form phosphatidylglycerol (PG). Last, cardiolipin synthase catalyzes the synthesis of cardiolipin by transferring a phosphatidyl group from a second CDP-diacylglycerol to PG. It requires a divalent metal cation cofactor.

References:
PMID 15057822, PMID 22673903, PMID 15489334, PMID 15632090